Chlorocyclohexane and chlorobenzene degradation - Escherichia coli DH1
KEGG pathway edh00361
Organism: Escherichia coli DH1 (Prokaryotes > Bacteria > Enterobacteria > Escherichia)
Genes are placed on KEGG's reference pathway by orthology. The organism may not use every step.
Class: Metabolism > Xenobiotics biodegradation and metabolism

[Reactions]
  2,5-Dichloro-carboxymethylenebut-2-en-4-olide => 2,5-Dichloro-4-oxohex-2-enedioate. 2,5-Dichloro-carboxymethylenebut-2-en-4-olide + H2O <=> 2,5-Dichloro-4-oxohex-2-enedioate (R06835, EC 3.1.1.45). Catalysed by carboxymethylenebutenolidase: EcDH1_4149.
  cis-2-Chloro-4-carboxymethylenebut-2-en-1,4-olide => 2-Chloromaleylacetate. cis-2-Chloro-4-carboxymethylenebut-2-en-1,4-olide + H2O <=> 2-Chloromaleylacetate (R05511, EC 3.1.1.45). Catalysed by carboxymethylenebutenolidase: EcDH1_4149.
  trans-4-Carboxymethylenebut-2-en-4-olide => 2-Maleylacetate. trans-4-Carboxymethylenebut-2-en-4-olide + H2O <=> 2-Maleylacetate (R06838, EC 3.1.1.45). Catalysed by carboxymethylenebutenolidase: EcDH1_4149.
  cis-4-Carboxymethylenebut-2-en-4-olide => 2-Maleylacetate. cis-4-Carboxymethylenebut-2-en-4-olide + H2O <=> 2-Maleylacetate (R03893, EC 3.1.1.45). Catalysed by carboxymethylenebutenolidase: EcDH1_4149.
  Protoanemonin => cis-Acetylacrylate. Protoanemonin + H2O <=> cis-Acetylacrylate (R05510, EC 3.1.1.45). Catalysed by carboxymethylenebutenolidase: EcDH1_4149.
  2,3,5-Trichlorodienelactone => 2,3,5-Trichloromaleylacetate. 2,3,5-Trichlorodienelactone + H2O <=> 2,3,5-Trichloromaleylacetate (R09136, EC 3.1.1.45). Catalysed by carboxymethylenebutenolidase: EcDH1_4149.
